Linoleate metabolism in Homo sapiens
Subsystem of blankName (saracardoso/Metabolic_Models), a genome-scale metabolic model of Homo sapiens. It holds 29 reactions and 61 genes.

1. MAR02439, EC 1.13.11.45
   linoleate + O2 -> 11-HpODE  (cytosol)
   Evidence: PMID 11686005

2. MAR02440, EC 1.13.11.12, 1.13.11.33
   linoleate + O2 -> 13(S)-HPODE  (cytosol)
   Genes: ALOX15 or ALOX15B Closed in the default model.

3. MAR02441, EC 1.11.1.9
   13(S)-HPODE + H+ + NADPH -> 13(S)-HODE + H2O + NADP+  (cytosol)
   Genes: GPX7 or PRDX6 or GPX8 or GPX4 or GPX2 or GPX6 or GPX3 or GPX5 or GPX1

4. MAR02442
   13(S)-HPODE + H2O <-> 4-hydroperoxy-2-nonenal + nonanoic acid  (cytosol)
   Evidence: PMID 11408659, 11686005

5. MAR02453
   4-hydroperoxy-2-nonenal <-> 4-oxo-2-nonenal + H2O  (cytosol)
   Evidence: PMID 11408659, 11686005

6. MAR02451
   1-hydroperoxy-8-carboxyoctyl-3,4-epoxynon-(2E)-enyl-ether <-> 4-oxo-2-nonenal + azelaic acid + 3 H+  (cytosol)
   Evidence: PMID 11686005, 11408659

7. MAR02452
   1-hydroperoxy-8-carboxyoctyl-3,4-epoxynon-(2E)-enyl-ether <-> 3,4-epoxynonanal + azelaic acid + H+  (cytosol)
   Evidence: PMID 11686005, 11408659

8. MAR02454
   3,4-epoxynonanal <-> 4-hydroxy-2-nonenal  (cytosol)
   Evidence: PMID 11686005, 11408659

9. MAR02443
   13(S)-HPODE + ferricytochrome C + H+ <-> 13-oxy-radical-octadecadienoate + ferrocytochrome C + H2O  (cytosol)

10. MAR02445
   12,13-epoxylinoleic acid-radical <-> 13-oxy-radical-octadecadienoate  (cytosol)
   Evidence: PMID 11742529

11. MAR02447
   12,13-epoxy-9-alkoxy-(10E)-octadecenoate + ferricytochrome C + H2O <-> 12,13-epoxy-9-hydroperoxy-(10E)-octadecenoate + ferrocytochrome C + H+  (cytosol)

12. MAR02446
   12,13-epoxy-9-hydroperoxy-(10E)-octadecenoate + monodehydroascorbate <-> 12,13-epoxylinoleic acid-radical + ascorbate + O2  (cytosol)
   Evidence: PMID 11742529

13. MAR02455, EC 1.14.14.1
   H+ + linoleate + NADPH + O2 -> 9(10)-EpOME + H2O + NADP+  (cytosol)
   Genes: CYP3A43 or CYP2D6 or CYP3A5 or CYP2C18 or CYP2E1 or CYP2J2 or CYP19A1 or CYP1B1 or CYP2C9 or CYP2C8 or CYP1A1 or CYP1A2 or CYP4B1 or CYP2U1 or CYP3A4 or CYP3A7 or CYP2C19 or CYP2S1 or CYP4F11 or CYP4Z1 or CYP4F12 or CYP4X1 or CYP4F8 or CYP2B6 or CYP2F1 or CYP2A13 or CYP2A7 or CYP2A6 Closed in the default model.

14. MAR02459, EC 3.3.2.9, 3.3.2.10
   9(10)-EpOME + H2O <-> 9,10-hydroxyoctadec-12(Z)-enoate  (cytosol)
   Genes: EPHX2 or EPHX1
   Evidence: PMID 10933884

15. MAR02463, EC 2.4.1.17
   10-hydroxy-octadec-(12Z)-enoate-9-beta-D-glucuronide + H+ + UDP <-> 9,10-hydroxyoctadec-12(Z)-enoate + UDP-glucuronate  (cytosol)
   Genes: UGT2B10 or UGT2A3 or UGT2B28 or UGT3A1 or UGT2B4 or UGT1A6 or UGT3A2 or UGT2B7 or UGT2A1 or UGT2B15 or UGT2B17 or UGT2B11 or UGT1A5 or UGT1A9 or UGT1A1 or UGT1A8 or UGT1A10 or UGT1A3 or UGT1A7 or UGT1A4
   Evidence: PMID 10933884

16. MAR02467, EC 2.4.1.17
   12,13-hydroxyoctadec-9(z)-enoate + UDP-glucuronate <-> 12-hydroxy-13-O-D-glucuronoside-octadec-(9Z)-enoate + H+ + UDP  (cytosol)
   Genes: UGT2B10 or UGT2A3 or UGT2B28 or UGT3A1 or UGT2B4 or UGT1A6 or UGT3A2 or UGT2B7 or UGT2A1 or UGT2B15 or UGT2B17 or UGT2B11 or UGT1A5 or UGT1A9 or UGT1A1 or UGT1A8 or UGT1A10 or UGT1A3 or UGT1A7 or UGT1A4
   Evidence: PMID 10933884

17. MAR02469, EC 2.4.1.17
   12,13-hydroxyoctadec-9(z)-enoate + UDP-glucuronate <-> 12-O-D-glucuronoside-13-hydroxyoctadec-(9Z)-enoate + H+ + UDP  (cytosol)
   Genes: UGT2B10 or UGT2A3 or UGT2B28 or UGT3A1 or UGT2B4 or UGT1A6 or UGT3A2 or UGT2B7 or UGT2A1 or UGT2B15 or UGT2B17 or UGT2B11 or UGT1A5 or UGT1A9 or UGT1A1 or UGT1A8 or UGT1A10 or UGT1A3 or UGT1A7 or UGT1A4
   Evidence: PMID 10933884

18. MAR02456, EC 1.14.14.1
   H+ + linoleate + NADPH + O2 -> 9(10)-EpOME + H2O + NADP+  (endoplasmic reticulum)
   Genes: CYP3A43 or CYP2D6 or CYP3A5 or CYP2C18 or CYP2E1 or CYP2J2 or CYP19A1 or CYP1B1 or CYP2C9 or CYP2C8 or CYP1A1 or CYP1A2 or CYP4B1 or CYP2U1 or CYP3A4 or CYP3A7 or CYP2C19 or CYP2S1 or CYP4F11 or CYP4Z1 or CYP4F12 or CYP4X1 or CYP4F8 or CYP2B6 or CYP2F1 or CYP2A13 or CYP2A7 or CYP2A6

19. MAR02460, EC 3.3.2.9, 3.3.2.10
   9(10)-EpOME + H2O <-> 9,10-hydroxyoctadec-12(Z)-enoate  (endoplasmic reticulum)
   Genes: EPHX2 or EPHX1
   Evidence: PMID 10933884

20. MAR02464, EC 2.4.1.17
   9,10-hydroxyoctadec-12(Z)-enoate + UDP-glucuronate -> 10-hydroxy-octadec-(12Z)-enoate-9-beta-D-glucuronide + H+ + UDP  (endoplasmic reticulum)
   Genes: UGT2B10 or UGT2A3 or UGT2B28 or UGT3A1 or UGT2B4 or UGT1A6 or UGT3A2 or UGT2B7 or UGT2A1 or UGT2B15 or UGT2B17 or UGT2B11 or UGT1A5 or UGT1A9 or UGT1A1 or UGT1A8 or UGT1A10 or UGT1A3 or UGT1A7 or UGT1A4
   Evidence: PMID 10933884

21. MAR02457, EC 1.14.14.1
   H+ + linoleate + NADPH + O2 -> 12(13)-EpOME + H2O + NADP+  (cytosol)
   Genes: CYP3A43 or CYP2D6 or CYP3A5 or CYP2C18 or CYP2E1 or CYP2J2 or CYP19A1 or CYP1B1 or CYP2C9 or CYP2C8 or CYP1A1 or CYP1A2 or CYP4B1 or CYP2U1 or CYP3A4 or CYP3A7 or CYP2C19 or CYP2S1 or CYP4F11 or CYP4Z1 or CYP4F12 or CYP4X1 or CYP4F8 or CYP2B6 or CYP2F1 or CYP2A13 or CYP2A7 or CYP2A6 Closed in the default model.

22. MAR02465, EC 3.3.2.9, 3.3.2.10
   12(13)-EpOME + H2O <-> 12,13-hydroxyoctadec-9(z)-enoate  (cytosol)
   Genes: EPHX2 or EPHX1
   Evidence: PMID 10933884

23. MAR02458, EC 1.14.14.1
   H+ + linoleate + NADPH + O2 -> 12(13)-EpOME + H2O + NADP+  (endoplasmic reticulum)
   Genes: CYP3A43 or CYP2D6 or CYP3A5 or CYP2C18 or CYP2E1 or CYP2J2 or CYP19A1 or CYP1B1 or CYP2C9 or CYP2C8 or CYP1A1 or CYP1A2 or CYP4B1 or CYP2U1 or CYP3A4 or CYP3A7 or CYP2C19 or CYP2S1 or CYP4F11 or CYP4Z1 or CYP4F12 or CYP4X1 or CYP4F8 or CYP2B6 or CYP2F1 or CYP2A13 or CYP2A7 or CYP2A6

24. MAR02466, EC 3.3.2.9, 3.3.2.10
   12(13)-EpOME + H2O <-> 12,13-hydroxyoctadec-9(z)-enoate  (endoplasmic reticulum)
   Genes: EPHX2 or EPHX1
   Evidence: PMID 10933884

25. MAR02468, EC 2.4.1.17
   12,13-hydroxyoctadec-9(z)-enoate + UDP-glucuronate -> 12-hydroxy-13-O-D-glucuronoside-octadec-(9Z)-enoate + H+ + UDP  (endoplasmic reticulum)
   Genes: UGT2B10 or UGT2A3 or UGT2B28 or UGT3A1 or UGT2B4 or UGT1A6 or UGT3A2 or UGT2B7 or UGT2A1 or UGT2B15 or UGT2B17 or UGT2B11 or UGT1A5 or UGT1A9 or UGT1A1 or UGT1A8 or UGT1A10 or UGT1A3 or UGT1A7 or UGT1A4
   Evidence: PMID 10933884

26. MAR02470, EC 2.4.1.17
   12,13-hydroxyoctadec-9(z)-enoate + UDP-glucuronate -> 12-O-D-glucuronoside-13-hydroxyoctadec-(9Z)-enoate + H+ + UDP  (endoplasmic reticulum)
   Genes: UGT2B10 or UGT2A3 or UGT2B28 or UGT3A1 or UGT2B4 or UGT1A6 or UGT3A2 or UGT2B7 or UGT2A1 or UGT2B15 or UGT2B17 or UGT2B11 or UGT1A5 or UGT1A9 or UGT1A1 or UGT1A8 or UGT1A10 or UGT1A3 or UGT1A7 or UGT1A4
   Evidence: PMID 10933884

27. MAR02449
   12,13-epoxy-9-alkoxy-(10E)-octadecenoate + H2O -> 9,10-12,13-diepoxy-octadecanoate + hydroxide  (cytosol)
   Evidence: PMID 11686005, 11408659

28. MAR02450
   9,10-12,13-diepoxy-octadecanoate + O2 -> 1-hydroperoxy-8-carboxyoctyl-3,4-epoxynon-(2E)-enyl-ether  (cytosol)
   Evidence: PMID 11686005, 11408659

29. RE3410C (MAR03830), EC 4.2.1.17
   9,10-12,13-diepoxy-octadecanoate -> 12,13-epoxy-9-alkoxy-(10E)-octadecenoate + H+  (cytosol)
   Evidence: PMID 11408659, 11686005 Closed in the default model.

Genes: ALOX15, ALOX15B, GPX7, PRDX6, GPX8, GPX4, GPX2, GPX6, GPX3, GPX5, GPX1, CYP3A43, CYP2D6, CYP3A5, CYP2C18, CYP2E1, CYP2J2, CYP19A1, CYP1B1, CYP2C9, CYP2C8, CYP1A1, CYP1A2, CYP4B1, CYP2U1, CYP3A4, CYP3A7, CYP2C19, CYP2S1, CYP4F11, CYP4Z1, CYP4F12, CYP4X1, CYP4F8, CYP2B6, CYP2F1, CYP2A13, CYP2A7, CYP2A6, EPHX2, EPHX1, UGT2B10, UGT2A3, UGT2B28, UGT3A1, UGT2B4, UGT1A6, UGT3A2, UGT2B7, UGT2A1, UGT2B15, UGT2B17, UGT2B11, UGT1A5, UGT1A9, UGT1A1, UGT1A8, UGT1A10, UGT1A3, UGT1A7, UGT1A4